Pathway: Metabolic pathways - Capsella rubella (pink shepherd's-purse) (part 3 of 14)
KEGG pathway crb01100
Organism: Capsella rubella (pink shepherd's-purse) (Eukaryotes > Plants > Eudicots > Mustard family)
Projected from a reference pathway through KEGG orthologs, so not all of it need apply to this organism.

Photorespiration (module M00532, complete in this genome)
Step 4: Hydrogen peroxide => Oxygen. 2 Hydrogen peroxide <=> Oxygen + 2 H2O (R00009, EC 1.11.1.6). Catalysed by catalase: 17881022, 17897514, 17898632.
Step 5: From the product of step 3: Glyoxylate + L-Glutamate <=> 2-Oxoglutarate + Glycine. Glycine + 2-Oxoglutarate <=> Glyoxylate + L-Glutamate (R00372, EC 2.6.1.4, 2.6.1.44). Catalysed by alanine-glyoxylate transaminase / (R)-3-amino-2-methylpropionate-pyruvate transaminase: 17879955, 17888951, 17892432; alanine-glyoxylate transaminase / serine-glyoxylate transaminase / serine-pyruvate transaminase: 17893108; glutamate--glyoxylate aminotransferase: 17895448, 17897757.
  Alternative to step 5: Glyoxylate <=> Glycine. L-Alanine + Glyoxylate <=> Pyruvate + Glycine (R00369, EC 2.6.1.44). Catalysed by alanine-glyoxylate transaminase / (R)-3-amino-2-methylpropionate-pyruvate transaminase: 17879955, 17888951, 17892432; alanine-glyoxylate transaminase / serine-glyoxylate transaminase / serine-pyruvate transaminase: 17893108; glutamate--glyoxylate aminotransferase: 17895448, 17897757.
Step 6: Glycine <=> L-Serine. 5,10-Methylenetetrahydrofolate + Glycine + H2O <=> Tetrahydrofolate + L-Serine (R00945, EC 2.1.2.1). Catalysed by glycine hydroxymethyltransferase: 17877753, 17878529, 17878531, 17880870, 17882962, 17896928, 17898642.
Step 7: L-Serine + Glyoxylate <=> Hydroxypyruvate + Glycine (R00588, EC 2.6.1.45). Catalysed by alanine-glyoxylate transaminase / serine-glyoxylate transaminase / serine-pyruvate transaminase: 17893108.
Step 8: Hydroxypyruvate <=> D-Glycerate. D-Glycerate + NAD+ <=> Hydroxypyruvate + NADH + H+ (R01388, EC 1.1.1.29, 1.1.1.81). Catalysed by glycerate dehydrogenase: 17896362; glyoxylate/hydroxypyruvate reductase: 17889387, 17894111, 17898080. Alternatively: D-Glycerate + NADP+ <=> Hydroxypyruvate + NADPH + H+ (R01392, EC 1.1.1.79, 1.1.1.81). Catalysed by glyoxylate/hydroxypyruvate reductase: 17889387, 17894111, 17898080; glyoxylate/succinic semialdehyde reductase: 17892502, 17900051.
Step 9: D-Glycerate <=> 3-Phospho-D-glycerate. ATP + D-Glycerate <=> ADP + 3-Phospho-D-glycerate (R01514, EC 2.7.1.31). Catalysed by D-glycerate 3-kinase: 17894114.
Step 10: From the product of step 7: Glycine <=> Ammonia. Glycine + Tetrahydrofolate + NAD+ <=> 5,10-Methylenetetrahydrofolate + Ammonia + CO2 + NADH + H+ (R01221, EC 1.4.1.27). Catalysed by glycine cleavage system P protein (glycine dehydrogenase): 17877678, 17887963; dihydrolipoyl dehydrogenase: 17880512, 17890612, 17893862, 17899685; glycine cleavage system T protein (aminomethyltransferase): 17898209; glycine cleavage system H protein: 17883152, 17888794, 17889353, 17900410.

Histidine biosynthesis, PRPP => histidine (module M00026, complete in this genome)
Step 1: 5-Phospho-alpha-D-ribose 1-diphosphate <=> 1-(5-Phospho-D-ribosyl)-ATP. 1-(5-Phospho-D-ribosyl)-ATP + Diphosphate <=> ATP + 5-Phospho-alpha-D-ribose 1-diphosphate (R01071, EC 2.4.2.17). Catalysed by ATP phosphoribosyltransferase: 17894629, 17897269.
Step 2: 1-(5-Phospho-D-ribosyl)-ATP <=> Phosphoribosyl-AMP. 1-(5-Phospho-D-ribosyl)-ATP + H2O <=> Phosphoribosyl-AMP + Diphosphate (R04035, EC 3.6.1.31). Catalysed by phosphoribosyl-AMP cyclohydrolase / phosphoribosyl-ATP pyrophosphohydrolase: 17896827.
Step 3: Phosphoribosyl-AMP <=> 5-(5-Phospho-D-ribosylaminoformimino)-1-(5-phosphoribosyl)-imidazole-4-carboxamide. Phosphoribosyl-AMP + H2O <=> 5-(5-Phospho-D-ribosylaminoformimino)-1-(5-phosphoribosyl)-imidazole-4-carboxamide (R04037, EC 3.5.4.19). Catalysed by phosphoribosyl-AMP cyclohydrolase / phosphoribosyl-ATP pyrophosphohydrolase: 17896827.
Step 4: 5-(5-Phospho-D-ribosylaminoformimino)-1-(5-phosphoribosyl)-imidazole-4-carboxamide <=> N-(5'-Phospho-D-1'-ribulosylformimino)-5-amino-1-(5''-phospho-D-ribosyl)-4-imidazolecarboxamide (R04640, EC 5.3.1.16). Catalysed by phosphoribosylformimino-5-aminoimidazole carboxamide ribotide isomerase: 17889906.
Step 5: N-(5'-Phospho-D-1'-ribulosylformimino)-5-amino-1-(5''-phospho-D-ribosyl)-4-imidazolecarboxamide <=> D-erythro-1-(Imidazol-4-yl)glycerol 3-phosphate. N-(5'-Phospho-D-1'-ribulosylformimino)-5-amino-1-(5''-phospho-D-ribosyl)-4-imidazolecarboxamide + L-Glutamine <=> D-erythro-1-(Imidazol-4-yl)glycerol 3-phosphate + 1-(5'-Phosphoribosyl)-5-amino-4-imidazolecarboxamide + L-Glutamate (R04558, EC 4.3.2.10). Catalysed by imidazole glycerol-phosphate synthase: 17881013.
Step 6: D-erythro-1-(Imidazol-4-yl)glycerol 3-phosphate <=> 3-(Imidazol-4-yl)-2-oxopropyl phosphate. D-erythro-1-(Imidazol-4-yl)glycerol 3-phosphate <=> 3-(Imidazol-4-yl)-2-oxopropyl phosphate + H2O (R03457, EC 4.2.1.19). Catalysed by imidazoleglycerol-phosphate dehydratase: 17879599, 17891065.
Step 7: 3-(Imidazol-4-yl)-2-oxopropyl phosphate <=> L-Histidinol phosphate. L-Histidinol phosphate + 2-Oxoglutarate <=> 3-(Imidazol-4-yl)-2-oxopropyl phosphate + L-Glutamate (R03243, EC 2.6.1.9). Catalysed by histidinol-phosphate aminotransferase: 17896392.
Step 8: L-Histidinol phosphate <=> L-Histidinol. L-Histidinol phosphate + H2O <=> L-Histidinol + Orthophosphate (R03013, EC 3.1.3.15). Catalysed by inositol-phosphate phosphatase / L-galactose 1-phosphate phosphatase / histidinol-phosphatase: 17879544.
Step 9: L-Histidinol <=> L-Histidinal. L-Histidinol + NAD+ <=> L-Histidinal + NADH + H+ (R03012, EC 1.1.1.23). Catalysed by histidinol dehydrogenase: 17876287.
Step 10: L-Histidinal <=> L-Histidine. L-Histidinal + H2O + NAD+ <=> L-Histidine + NADH + H+ (R01163, EC 1.1.1.23). Catalysed by histidinol dehydrogenase: 17876287.

De novo purine biosynthesis, PRPP + glutamine => IMP (module M00048, complete in this genome)
Step 1: 5-Phospho-alpha-D-ribose 1-diphosphate + L-Glutamine <=> 5-Phosphoribosylamine. 5-Phosphoribosylamine + Diphosphate + L-Glutamate <=> L-Glutamine + 5-Phospho-alpha-D-ribose 1-diphosphate + H2O (R01072, EC 2.4.2.14). Catalysed by amidophosphoribosyltransferase: 17877936, 17880731, 17893109.
Step 2: 5-Phosphoribosylamine <=> 5'-Phosphoribosylglycinamide. ATP + 5-Phosphoribosylamine + Glycine <=> ADP + Orthophosphate + 5'-Phosphoribosylglycinamide (R04144, EC 6.3.4.13). Catalysed by phosphoribosylamine---glycine ligase: 17900684.
Step 3: 5'-Phosphoribosylglycinamide <=> 5'-Phosphoribosyl-N-formylglycinamide. 10-Formyltetrahydrofolate + 5'-Phosphoribosylglycinamide <=> Tetrahydrofolate + 5'-Phosphoribosyl-N-formylglycinamide (R04325, EC 2.1.2.2). Catalysed by phosphoribosylglycinamide formyltransferase: 17899916.
Step 4: 5'-Phosphoribosyl-N-formylglycinamide <=> 2-(Formamido)-N1-(5'-phosphoribosyl)acetamidine. ATP + 5'-Phosphoribosyl-N-formylglycinamide + L-Glutamine + H2O <=> ADP + Orthophosphate + 2-(Formamido)-N1-(5'-phosphoribosyl)acetamidine + L-Glutamate (R04463, EC 6.3.5.3). Catalysed by phosphoribosylformylglycinamidine synthase: 17894024.
Step 5: 2-(Formamido)-N1-(5'-phosphoribosyl)acetamidine <=> Aminoimidazole ribotide. ATP + 2-(Formamido)-N1-(5'-phosphoribosyl)acetamidine <=> ADP + Orthophosphate + Aminoimidazole ribotide (R04208, EC 6.3.3.1). Catalysed by phosphoribosylformylglycinamidine cyclo-ligase: 17885281.
Step 6: Aminoimidazole ribotide <=> 5-Carboxyamino-1-(5-phospho-D-ribosyl)imidazole. Reaction R07404. No gene is listed for this step.
Step 7: 5-Carboxyamino-1-(5-phospho-D-ribosyl)imidazole <=> 1-(5-Phospho-D-ribosyl)-5-amino-4-imidazolecarboxylate. Reaction R07405. No gene is listed for this step.
  Alternative to steps 6-7: Aminoimidazole ribotide <=> 1-(5-Phospho-D-ribosyl)-5-amino-4-imidazolecarboxylate. 1-(5-Phospho-D-ribosyl)-5-amino-4-imidazolecarboxylate <=> Aminoimidazole ribotide + CO2 (R04209, EC 4.1.1.21). Catalysed by phosphoribosylaminoimidazole carboxylase: 17887570.
Step 8: 1-(5-Phospho-D-ribosyl)-5-amino-4-imidazolecarboxylate <=> 1-(5'-Phosphoribosyl)-5-amino-4-(N-succinocarboxamide)-imidazole. ATP + 1-(5-Phospho-D-ribosyl)-5-amino-4-imidazolecarboxylate + L-Aspartate <=> ADP + Orthophosphate + 1-(5'-Phosphoribosyl)-5-amino-4-(N-succinocarboxamide)-imidazole (R04591, EC 6.3.2.6). Catalysed by phosphoribosylaminoimidazole-succinocarboxamide synthase: 17874361, 17874365, 17874385, 17890966, 17893407, 17893420.
Step 9: 1-(5'-Phosphoribosyl)-5-amino-4-(N-succinocarboxamide)-imidazole <=> 1-(5'-Phosphoribosyl)-5-amino-4-imidazolecarboxamide. 1-(5'-Phosphoribosyl)-5-amino-4-(N-succinocarboxamide)-imidazole <=> Fumarate + 1-(5'-Phosphoribosyl)-5-amino-4-imidazolecarboxamide (R04559, EC 4.3.2.2). Catalysed by adenylosuccinate lyase: 17877443.
Step 10: 1-(5'-Phosphoribosyl)-5-amino-4-imidazolecarboxamide <=> 1-(5'-Phosphoribosyl)-5-formamido-4-imidazolecarboxamide. 10-Formyltetrahydrofolate + 1-(5'-Phosphoribosyl)-5-amino-4-imidazolecarboxamide <=> Tetrahydrofolate + 1-(5'-Phosphoribosyl)-5-formamido-4-imidazolecarboxamide (R04560, EC 2.1.2.3). Catalysed by phosphoribosylaminoimidazolecarboxamide formyltransferase / IMP cyclohydrolase: 17888746.
Step 11: 1-(5'-Phosphoribosyl)-5-formamido-4-imidazolecarboxamide <=> IMP. IMP + H2O <=> 1-(5'-Phosphoribosyl)-5-formamido-4-imidazolecarboxamide (R01127, EC 3.5.4.10). Catalysed by phosphoribosylaminoimidazolecarboxamide formyltransferase / IMP cyclohydrolase: 17888746.

Methionine salvage pathway (module M00034, complete in this genome)
Step 1: L-Methionine <=> S-Adenosyl-L-methionine. Orthophosphate + Diphosphate + S-Adenosyl-L-methionine <=> ATP + L-Methionine + H2O (R00177, EC 2.5.1.6). Catalysed by S-adenosylmethionine synthetase: 17882663, 17887834, 17888810, 17893672, 17900607.
Step 2: S-Adenosyl-L-methionine <=> S-Adenosylmethioninamine. S-Adenosyl-L-methionine + H+ <=> S-Adenosylmethioninamine + CO2 (R00178, EC 4.1.1.50). Catalysed by S-adenosylmethionine decarboxylase: 111828540, 17883770, 17885953, 17892197.
Step 3: S-Adenosylmethioninamine <=> 5'-Methylthioadenosine. S-Adenosylmethioninamine + Putrescine <=> 5'-Methylthioadenosine + Spermidine (R01920, EC 2.5.1.16). Catalysed by spermidine synthase: 17876641, 17894523, 17899930.
Step 4: 5'-Methylthioadenosine <=> 5-Methylthio-D-ribose. 5'-Methylthioadenosine + H2O <=> Adenine + 5-Methylthio-D-ribose (R01401, EC 3.2.2.16). Catalysed by 5'-methylthioadenosine nucleosidase: 17879840, 17880545.
Step 5: 5-Methylthio-D-ribose <=> S-Methyl-5-thio-D-ribose 1-phosphate. ATP + 5-Methylthio-D-ribose <=> ADP + S-Methyl-5-thio-D-ribose 1-phosphate (R04143, EC 2.7.1.100). Catalysed by 5-methylthioribose kinase: 17897188.
Step 6: S-Methyl-5-thio-D-ribose 1-phosphate <=> S-Methyl-5-thio-D-ribulose 1-phosphate (R04420, EC 5.3.1.23). Catalysed by methylthioribose-1-phosphate isomerase: 17874650.
Step 7: S-Methyl-5-thio-D-ribulose 1-phosphate <=> 2,3-Diketo-5-methylthiopentyl-1-phosphate. S-Methyl-5-thio-D-ribulose 1-phosphate <=> 2,3-Diketo-5-methylthiopentyl-1-phosphate + H2O (R07392, EC 4.2.1.109). Catalysed by methylthioribulose 1-phosphate dehydratase / enolase-phosphatase E1: 17876727.
Step 8: 2,3-Diketo-5-methylthiopentyl-1-phosphate <=> 2-Hydroxy-3-keto-5-methylthiopentenyl-1-phosphate. Reaction R07393. No gene is listed for this step.
Step 9: 2-Hydroxy-3-keto-5-methylthiopentenyl-1-phosphate <=> 1,2-Dihydroxy-5-(methylthio)pent-1-en-3-one. Reaction R07394. No gene is listed for this step.
  Alternative to steps 8-9: 2,3-Diketo-5-methylthiopentyl-1-phosphate <=> 1,2-Dihydroxy-5-(methylthio)pent-1-en-3-one. 2,3-Diketo-5-methylthiopentyl-1-phosphate + H2O <=> 1,2-Dihydroxy-5-(methylthio)pent-1-en-3-one + Orthophosphate (R07395, EC 3.1.3.77). Catalysed by methylthioribulose 1-phosphate dehydratase / enolase-phosphatase E1: 17876727.
Step 10: 1,2-Dihydroxy-5-(methylthio)pent-1-en-3-one <=> 4-Methylthio-2-oxobutanoic acid. 1,2-Dihydroxy-5-(methylthio)pent-1-en-3-one + Oxygen <=> 4-Methylthio-2-oxobutanoic acid + Formate (R07364, EC 1.13.11.54). Catalysed by 1,2-dihydroxy-3-keto-5-methylthiopentene dioxygenase: 17876872, 17877990, 17878417, 17890822.
Step 11: 4-Methylthio-2-oxobutanoic acid => L-Methionine. 4-Methylthio-2-oxobutanoic acid + L-Glutamate <=> L-Methionine + 2-Oxoglutarate (R07396, EC 2.6.1.5). Catalysed by tyrosine aminotransferase: 17875917, 17877612, 17879828, 17880212, 17880420, 17880995. Alternatively: L-Glutamine + 4-Methylthio-2-oxobutanoic acid <=> 2-Oxoglutaramate + L-Methionine (R12507, EC 2.6.1.117). Catalysed by L-glutamine---4-(methylsulfanyl)-2-oxobutanoate aminotransferase: 17896472.

Heme biosynthesis, plants and bacteria, glutamate => heme (module M00121, complete in this genome)
Step 1: L-Glutamate <=> L-Glutamyl-tRNA(Glu). tRNA(Glu) + L-Glutamate + ATP <=> L-Glutamyl-tRNA(Glu) + Diphosphate + AMP (R05578, EC 6.1.1.17). Catalysed by glutamyl-tRNA synthetase: 17876195, 17882790, 17884648.
Step 2: L-Glutamyl-tRNA(Glu) <=> (S)-4-Amino-5-oxopentanoate. L-Glutamyl-tRNA(Glu) + NADPH + H+ <=> (S)-4-Amino-5-oxopentanoate + tRNA(Glu) + NADP+ (R04109, EC 1.2.1.70). Catalysed by glutamyl-tRNA reductase: 17889961, 17895905, 17899297.
Step 3: (S)-4-Amino-5-oxopentanoate <=> 5-Aminolevulinate. 5-Aminolevulinate <=> (S)-4-Amino-5-oxopentanoate (R02272, EC 5.4.3.8). Catalysed by glutamate-1-semialdehyde 2,1-aminomutase: 17877059, 17884916.
Step 4: 5-Aminolevulinate <=> Porphobilinogen. 2 5-Aminolevulinate <=> Porphobilinogen + 2 H2O (R00036, EC 4.2.1.24). Catalysed by porphobilinogen synthase: 17895509, 17897760.
Step 5: Porphobilinogen <=> Hydroxymethylbilane. 4 Porphobilinogen + H2O <=> Hydroxymethylbilane + 4 Ammonia (R00084, EC 2.5.1.61). Catalysed by hydroxymethylbilane synthase: 17882341.
Step 6: Hydroxymethylbilane <=> Uroporphyrinogen III. Hydroxymethylbilane <=> Uroporphyrinogen III + H2O (R03165, EC 4.2.1.75). Catalysed by uroporphyrinogen-III synthase: 17888077, 17892343.
Step 7: Uroporphyrinogen III <=> Coproporphyrinogen III. Uroporphyrinogen III <=> Coproporphyrinogen III + 4 CO2 (R03197, EC 4.1.1.37). Catalysed by uroporphyrinogen decarboxylase: 17889606, 17891980.
Step 8: Coproporphyrinogen III <=> Protoporphyrinogen IX. Coproporphyrinogen III + Oxygen <=> Protoporphyrinogen IX + 2 CO2 + 2 H2O (R03220, EC 1.3.3.3). Catalysed by coproporphyrinogen III oxidase: 17884645, 17900792.
Step 9: Protoporphyrinogen IX <=> Protoporphyrin. Protoporphyrinogen IX + 3 Oxygen <=> Protoporphyrin + 3 Hydrogen peroxide (R03222, EC 1.3.3.4). Catalysed by protoporphyrinogen/coproporphyrinogen III oxidase: 17881575, 17883357.
Step 10: Protoporphyrin <=> Heme. Protoporphyrin + Fe2+ <=> Heme + 2 H+ (R00310, EC 4.98.1.1). Catalysed by protoporphyrin/coproporphyrin ferrochelatase: 17884121, 17889538.

Phylloquinone biosynthesis, chorismate (+ phytyl-PP) => phylloquinol (module M00932, complete in this genome)
Step 1: Chorismate <=> Isochorismate (R01717, EC 5.4.4.2). Catalysed by menaquinone-specific isochorismate synthase: 17896259, 17898729; isochorismate synthase / 2-succinyl-5-enolpyruvyl-6-hydroxy-3-cyclohexene-1-carboxylate synthase / 2-succinyl-6-hydroxy-2,4-cyclohexadiene-1-carboxylate synthase / o-succinylbenzoate synthase: 17894367.
Step 2: Isochorismate <=> 2-Succinyl-5-enolpyruvyl-6-hydroxy-3-cyclohexene-1-carboxylate. Isochorismate + 2-Oxoglutarate <=> 2-Succinyl-5-enolpyruvyl-6-hydroxy-3-cyclohexene-1-carboxylate + CO2 (R08165, EC 2.2.1.9). Catalysed by isochorismate synthase / 2-succinyl-5-enolpyruvyl-6-hydroxy-3-cyclohexene-1-carboxylate synthase / 2-succinyl-6-hydroxy-2,4-cyclohexadiene-1-carboxylate synthase / o-succinylbenzoate synthase: 17894367.
Step 3: 2-Succinyl-5-enolpyruvyl-6-hydroxy-3-cyclohexene-1-carboxylate <=> (1R,6R)-6-Hydroxy-2-succinylcyclohexa-2,4-diene-1-carboxylate. 2-Succinyl-5-enolpyruvyl-6-hydroxy-3-cyclohexene-1-carboxylate <=> (1R,6R)-6-Hydroxy-2-succinylcyclohexa-2,4-diene-1-carboxylate + Pyruvate (R08166, EC 4.2.99.20). Catalysed by isochorismate synthase / 2-succinyl-5-enolpyruvyl-6-hydroxy-3-cyclohexene-1-carboxylate synthase / 2-succinyl-6-hydroxy-2,4-cyclohexadiene-1-carboxylate synthase / o-succinylbenzoate synthase: 17894367.
Step 4: (1R,6R)-6-Hydroxy-2-succinylcyclohexa-2,4-diene-1-carboxylate <=> 2-Succinylbenzoate. 2-Succinylbenzoate + H2O <=> (1R,6R)-6-Hydroxy-2-succinylcyclohexa-2,4-diene-1-carboxylate (R04031, EC 4.2.1.113). Catalysed by isochorismate synthase / 2-succinyl-5-enolpyruvyl-6-hydroxy-3-cyclohexene-1-carboxylate synthase / 2-succinyl-6-hydroxy-2,4-cyclohexadiene-1-carboxylate synthase / o-succinylbenzoate synthase: 17894367.
Step 5: 2-Succinylbenzoate <=> 2-Succinylbenzoyl-CoA. ATP + 2-Succinylbenzoate + CoA <=> AMP + Diphosphate + 2-Succinylbenzoyl-CoA (R04030, EC 6.2.1.26). Catalysed by o-succinylbenzoate---CoA ligase: 17897813.
Step 6: 2-Succinylbenzoyl-CoA <=> 1,4-Dihydroxy-2-naphthoyl-CoA. 2-Succinylbenzoyl-CoA <=> 1,4-Dihydroxy-2-naphthoyl-CoA + H2O (R07263, EC 4.1.3.36). Catalysed by naphthoate synthase: 17895682.
Step 7: 1,4-Dihydroxy-2-naphthoyl-CoA <=> 1,4-Dihydroxy-2-naphthoate. 1,4-Dihydroxy-2-naphthoyl-CoA + H2O <=> 1,4-Dihydroxy-2-naphthoate + CoA (R07262, EC 3.1.2.28). Catalysed by 1,4-dihydroxy-2-naphthoyl-CoA hydrolase: 17876136, 17900269.
Step 8: 1,4-Dihydroxy-2-naphthoate <=> 2-Carboxy-1,4-naphthoquinone. Reaction R12254. No gene is listed for this step.
Step 9: 2-Carboxy-1,4-naphthoquinone + Phytyl diphosphate <=> 2-Phytyl-1,4-naphthoquinone. Phytyl diphosphate + 2-Carboxy-1,4-naphthoquinone <=> 2-Phytyl-1,4-naphthoquinone + Diphosphate + CO2 (R12255, EC 2.5.1.130). Catalysed by 2-carboxy-1,4-naphthoquinone phytyltransferase: 17895973.
Step 10: 2-Phytyl-1,4-naphthoquinone <=> Demethylphylloquinol. 2-Phytyl-1,4-naphthoquinone + NADPH + H+ <=> Demethylphylloquinol + NADP+ (R11061, EC 1.6.5.12). Catalysed by demethylphylloquinone reductase: 17882848.
Step 11: Demethylphylloquinol <=> Phylloquinol. Demethylphylloquinol + S-Adenosyl-L-methionine <=> Phylloquinol + S-Adenosyl-L-homocysteine (R04994, EC 2.1.1.329). Catalysed by demethylphylloquinol methyltransferase: 17899545.

Riboflavin biosynthesis, plants and bacteria, GTP => riboflavin/FMN/FAD (module M00125, complete in this genome)
Step 1: GTP <=> 2,5-Diamino-6-(5-phospho-D-ribosylamino)pyrimidin-4(3H)-one. GTP + 4 H2O <=> Formate + 2,5-Diamino-6-(5-phospho-D-ribosylamino)pyrimidin-4(3H)-one + 2 Orthophosphate (R00425, EC 3.5.4.25). Catalysed by 3,4-dihydroxy 2-butanone 4-phosphate synthase / GTP cyclohydrolase II: 17874907, 17875789, 17889653.
Step 2: 2,5-Diamino-6-(5-phospho-D-ribosylamino)pyrimidin-4(3H)-one <=> 5-Amino-6-(5'-phosphoribosylamino)uracil. 2,5-Diamino-6-(5-phospho-D-ribosylamino)pyrimidin-4(3H)-one + H2O <=> 5-Amino-6-(5'-phosphoribosylamino)uracil + Ammonia (R03459, EC 3.5.4.26). Catalysed by diaminohydroxyphosphoribosylaminopyrimidine deaminase / 5-amino-6-(5-phosphoribosylamino)uracil reductase: 17878661, 17887252.
Step 3: 5-Amino-6-(5'-phosphoribosylamino)uracil <=> 5-Amino-6-(5'-phospho-D-ribitylamino)uracil. 5-Amino-6-(5'-phospho-D-ribitylamino)uracil + NADP+ <=> 5-Amino-6-(5'-phosphoribosylamino)uracil + NADPH + H+ (R03458, EC 1.1.1.193). Catalysed by diaminohydroxyphosphoribosylaminopyrimidine deaminase / 5-amino-6-(5-phosphoribosylamino)uracil reductase: 17878661, 17887252.
Step 4: 5-Amino-6-(5'-phospho-D-ribitylamino)uracil <=> 5-Amino-6-(1-D-ribitylamino)uracil. 5-Amino-6-(5'-phospho-D-ribitylamino)uracil + H2O <=> 5-Amino-6-(1-D-ribitylamino)uracil + Orthophosphate (R07280, EC 3.1.3.104). Catalysed by FMN hydrolase / 5-amino-6-(5-phospho-D-ribitylamino)uracil phosphatase: 17894972; 5-amino-6-(5-phospho-D-ribitylamino)uracil phosphatase: 17883392.
Step 5: New starting compound: D-Ribulose 5-phosphate <=> L-3,4-Dihydroxybutan-2-one 4-phosphate. D-Ribulose 5-phosphate <=> L-3,4-Dihydroxybutan-2-one 4-phosphate + Formate (R07281, EC 4.1.99.12). Catalysed by 3,4-dihydroxy 2-butanone 4-phosphate synthase / GTP cyclohydrolase II: 17874907, 17875789, 17889653.
Step 6: 5-Amino-6-(1-D-ribitylamino)uracil + L-3,4-Dihydroxybutan-2-one 4-phosphate <=> 6,7-Dimethyl-8-(D-ribityl)lumazine. 5-Amino-6-(1-D-ribitylamino)uracil + L-3,4-Dihydroxybutan-2-one 4-phosphate <=> 6,7-Dimethyl-8-(D-ribityl)lumazine + 2 H2O + Orthophosphate (R04457, EC 2.5.1.78). Catalysed by 6,7-dimethyl-8-ribityllumazine synthase: 17887948.
Step 7: 6,7-Dimethyl-8-(D-ribityl)lumazine <=> Riboflavin. 2 6,7-Dimethyl-8-(D-ribityl)lumazine <=> Riboflavin + 5-Amino-6-(1-D-ribitylamino)uracil (R00066, EC 2.5.1.9). Catalysed by riboflavin synthase: 17892491.
Step 8: Riboflavin <=> FMN. ATP + Riboflavin <=> ADP + FMN (R00549, EC 2.7.1.26). Catalysed by riboflavin kinase / FMN hydrolase: 17877393.
Step 9: FMN <=> FAD. ATP + FMN <=> Diphosphate + FAD (R00161, EC 2.7.7.2). Catalysed by FAD synthetase: 17881902, 17883159.

Leucine degradation, leucine => acetoacetate + acetyl-CoA (module M00036, complete in this genome)
Step 1: L-Leucine <=> 4-Methyl-2-oxopentanoate. L-Leucine + 2-Oxoglutarate <=> 4-Methyl-2-oxopentanoate + L-Glutamate (R01090, EC 2.6.1.42). Catalysed by branched-chain amino acid aminotransferase: 17887394, 17887752, 17896929, 17897778, 17900156, 17900879.
Step 2: 4-Methyl-2-oxopentanoate + Enzyme N6-(lipoyl)lysine => [Dihydrolipoyllysine-residue (2-methylpropanoyl)transferase] S-(3-methylbutanoyl)dihydrolipoyllysine. 4-Methyl-2-oxopentanoate + Thiamin diphosphate <=> 3-Methyl-1-hydroxybutyl-ThPP + CO2 (R07601, EC 1.2.4.4). Catalysed by 2-oxoisovalerate dehydrogenase E1 component subunit alpha: 17883697, 17896714; 2-oxoisovalerate dehydrogenase E1 component subunit beta: 17899006. Then: 3-Methyl-1-hydroxybutyl-ThPP + Enzyme N6-(lipoyl)lysine <=> [Dihydrolipoyllysine-residue (2-methylpropanoyl)transferase] S-(3-methylbutanoyl)dihydrolipoyllysine + Thiamin diphosphate (R07602, EC 1.2.4.4). Catalysed by 2-oxoisovalerate dehydrogenase E1 component subunit alpha: 17883697, 17896714; 2-oxoisovalerate dehydrogenase E1 component subunit beta: 17899006.
Step 3: [Dihydrolipoyllysine-residue (2-methylpropanoyl)transferase] S-(3-methylbutanoyl)dihydrolipoyllysine <=> 3-Methylbutanoyl-CoA + Enzyme N6-(dihydrolipoyl)lysine. 3-Methylbutanoyl-CoA + Enzyme N6-(dihydrolipoyl)lysine <=> CoA + [Dihydrolipoyllysine-residue (2-methylpropanoyl)transferase] S-(3-methylbutanoyl)dihydrolipoyllysine (R04097, EC 2.3.1.168). Catalysed by 2-oxoisovalerate dehydrogenase E2 component (dihydrolipoyl transacylase): 17891998.
Step 4: Enzyme N6-(dihydrolipoyl)lysine <=> Enzyme N6-(lipoyl)lysine. Reaction R07618 (17880512, 17890612, 17893862, 17899685), as in step 6 of module M00009.
Step 5: From the product of step 3: 3-Methylbutanoyl-CoA <=> 3-Methylcrotonyl-CoA. 3-Methylbutanoyl-CoA + FAD <=> 3-Methylcrotonyl-CoA + FADH2 (R04095, EC 1.3.8.4, 1.3.8.7). Catalysed by acyl-CoA dehydrogenase: 17890642; isovaleryl-CoA dehydrogenase: 17885186.
Step 6: 3-Methylcrotonyl-CoA <=> 3-Methylglutaconyl-CoA. ATP + 3-Methylcrotonyl-CoA + HCO3- <=> ADP + Orthophosphate + 3-Methylglutaconyl-CoA (R04138, EC 6.4.1.4). Catalysed by 3-methylcrotonyl-CoA carboxylase alpha subunit: 17899124; 3-methylcrotonyl-CoA carboxylase beta subunit: 17880653.
Step 7: 3-Methylglutaconyl-CoA <=> (S)-3-Hydroxy-3-methylglutaryl-CoA. (S)-3-Hydroxy-3-methylglutaryl-CoA <=> 3-Methylglutaconyl-CoA + H2O (R02085, EC 4.2.1.18). Catalysed by methylglutaconyl-CoA hydratase: 17878125.
Step 8: (S)-3-Hydroxy-3-methylglutaryl-CoA <=> Acetoacetate. (S)-3-Hydroxy-3-methylglutaryl-CoA <=> Acetyl-CoA + Acetoacetate (R01360, EC 4.1.3.4). Catalysed by hydroxymethylglutaryl-CoA lyase: 17889331.

C5 isoprenoid biosynthesis, non-mevalonate pathway (module M00096, complete in this genome)
Step 1: D-Glyceraldehyde 3-phosphate + Pyruvate <=> 1-Deoxy-D-xylulose 5-phosphate. Pyruvate + D-Glyceraldehyde 3-phosphate <=> 1-Deoxy-D-xylulose 5-phosphate + CO2 (R05636, EC 2.2.1.7). Catalysed by 1-deoxy-D-xylulose-5-phosphate synthase: 17879552, 17884342, 17893273.
Step 2: 1-Deoxy-D-xylulose 5-phosphate <=> 2-C-Methyl-D-erythritol 4-phosphate. 2-C-Methyl-D-erythritol 4-phosphate + NADP+ <=> 1-Deoxy-D-xylulose 5-phosphate + NADPH + H+ (R05688, EC 1.1.1.267). Catalysed by 1-deoxy-D-xylulose-5-phosphate reductoisomerase: 17875409.
Step 3: 2-C-Methyl-D-erythritol 4-phosphate <=> 4-(Cytidine 5'-diphospho)-2-C-methyl-D-erythritol. 2-C-Methyl-D-erythritol 4-phosphate + CTP <=> 4-(Cytidine 5'-diphospho)-2-C-methyl-D-erythritol + Diphosphate (R05633, EC 2.7.7.60). Catalysed by 2-C-methyl-D-erythritol 4-phosphate cytidylyltransferase: 17886045.
Step 4: 4-(Cytidine 5'-diphospho)-2-C-methyl-D-erythritol <=> 2-Phospho-4-(cytidine 5'-diphospho)-2-C-methyl-D-erythritol. 4-(Cytidine 5'-diphospho)-2-C-methyl-D-erythritol + ATP <=> 2-Phospho-4-(cytidine 5'-diphospho)-2-C-methyl-D-erythritol + ADP (R05634, EC 2.7.1.148). Catalysed by 4-diphosphocytidyl-2-C-methyl-D-erythritol kinase: 17887667.
Step 5: 2-Phospho-4-(cytidine 5'-diphospho)-2-C-methyl-D-erythritol <=> 2-C-Methyl-D-erythritol 2,4-cyclodiphosphate. 2-Phospho-4-(cytidine 5'-diphospho)-2-C-methyl-D-erythritol <=> 2-C-Methyl-D-erythritol 2,4-cyclodiphosphate + CMP (R05637, EC 4.6.1.12). Catalysed by 2-C-methyl-D-erythritol 2,4-cyclodiphosphate synthase: 17894704.
Step 6: 2-C-Methyl-D-erythritol 2,4-cyclodiphosphate <=> 1-Hydroxy-2-methyl-2-butenyl 4-diphosphate. 2-C-Methyl-D-erythritol 2,4-cyclodiphosphate + 2 Reduced ferredoxin <=> 1-Hydroxy-2-methyl-2-butenyl 4-diphosphate + H2O + 2 Oxidized ferredoxin (R08689, EC 1.17.7.1). Catalysed by (E)-4-hydroxy-3-methylbut-2-enyl-diphosphate synthase: 17874939. Alternatively: 1-Hydroxy-2-methyl-2-butenyl 4-diphosphate + H2O + Oxidized flavodoxin <=> 2-C-Methyl-D-erythritol 2,4-cyclodiphosphate + Reduced flavodoxin (R10859, EC 1.17.7.3). Catalysed by (E)-4-hydroxy-3-methylbut-2-enyl-diphosphate synthase: 17874939.
Step 7: 1-Hydroxy-2-methyl-2-butenyl 4-diphosphate <=> Isopentenyl diphosphate. 1-Hydroxy-2-methyl-2-butenyl 4-diphosphate + 2 Reduced ferredoxin + 2 H+ <=> Isopentenyl diphosphate + 2 Oxidized ferredoxin + H2O (R05884, EC 1.17.7.4). Catalysed by 4-hydroxy-3-methylbut-2-en-1-yl diphosphate reductase: 17879019.
Step 8: Isopentenyl diphosphate <=> Dimethylallyl diphosphate (R01123, EC 5.3.3.2). Catalysed by isopentenyl-diphosphate Delta-isomerase: 17881675, 17892900.

Lysine biosynthesis, DAP aminotransferase pathway, aspartate => lysine (module M00527, complete in this genome)
Step 1: L-Aspartate <=> 4-Phospho-L-aspartate. ATP + L-Aspartate <=> ADP + 4-Phospho-L-aspartate (R00480, EC 2.7.2.4). Catalysed by aspartate kinase: 17881574, 17883144, 17891233; bifunctional aspartokinase / homoserine dehydrogenase 1: 17877775, 17896853.
Step 2: 4-Phospho-L-aspartate <=> L-Aspartate 4-semialdehyde. L-Aspartate 4-semialdehyde + Orthophosphate + NADP+ <=> 4-Phospho-L-aspartate + NADPH + H+ (R02291, EC 1.2.1.11). Catalysed by aspartate-semialdehyde dehydrogenase: 17896852.
Step 3: L-Aspartate 4-semialdehyde <=> (2S,4S)-4-Hydroxy-2,3,4,5-tetrahydrodipicolinate. L-Aspartate 4-semialdehyde + Pyruvate <=> (2S,4S)-4-Hydroxy-2,3,4,5-tetrahydrodipicolinate + H2O (R10147, EC 4.3.3.7). Catalysed by 4-hydroxy-tetrahydrodipicolinate synthase: 17886279, 17888949.
Step 4: (2S,4S)-4-Hydroxy-2,3,4,5-tetrahydrodipicolinate <=> 2,3,4,5-Tetrahydrodipicolinate. 2,3,4,5-Tetrahydrodipicolinate + NAD+ + H2O <=> (2S,4S)-4-Hydroxy-2,3,4,5-tetrahydrodipicolinate + NADH + H+ (R04198, EC 1.17.1.8). Catalysed by 4-hydroxy-tetrahydrodipicolinate reductase: 17886722, 17890493. Alternatively: 2,3,4,5-Tetrahydrodipicolinate + NADP+ + H2O <=> (2S,4S)-4-Hydroxy-2,3,4,5-tetrahydrodipicolinate + NADPH + H+ (R04199, EC 1.17.1.8). Catalysed by 4-hydroxy-tetrahydrodipicolinate reductase: 17886722, 17890493.
Step 5: 2,3,4,5-Tetrahydrodipicolinate <=> LL-2,6-Diaminoheptanedioate. LL-2,6-Diaminoheptanedioate + 2-Oxoglutarate <=> 2,3,4,5-Tetrahydrodipicolinate + L-Glutamate + H2O (R07613, EC 2.6.1.83). Catalysed by LL-diaminopimelate aminotransferase: 17878288, 17891569, 17893406.
Step 6: LL-2,6-Diaminoheptanedioate <=> meso-2,6-Diaminoheptanedioate (R02735, EC 5.1.1.7). Catalysed by diaminopimelate epimerase: 17886441.
Step 7: meso-2,6-Diaminoheptanedioate <=> L-Lysine. meso-2,6-Diaminoheptanedioate <=> L-Lysine + CO2 (R00451, EC 4.1.1.20). Catalysed by diaminopimelate decarboxylase: 17881396, 17896703.

Deoxyribonucleotide biosynthesis, ADP/GDP/CDP/UDP => dATP/dGTP/dCTP/dUTP (module M00053, complete in this genome)
Step 1: ADP <=> dADP. dADP + Thioredoxin disulfide + H2O <=> Thioredoxin + ADP (R02017, EC 1.17.4.1). Catalysed by ribonucleoside-diphosphate reductase subunit M1: 17880774, 17890427; ribonucleoside-diphosphate reductase subunit M2: 17886085, 17892509.
Step 2: dADP <=> dATP. ATP + dADP <=> ADP + dATP (R01137, EC 2.7.4.6). Catalysed by nucleoside-diphosphate kinase: 17876255, 17880306, 17881134, 17882050, 17886659.
Step 3: New starting compound: GDP <=> dGDP. dGDP + Thioredoxin disulfide + H2O <=> GDP + Thioredoxin (R02019, EC 1.17.4.1). Catalysed by ribonucleoside-diphosphate reductase subunit M1: 17880774, 17890427; ribonucleoside-diphosphate reductase subunit M2: 17886085, 17892509.
Step 4: dGDP <=> dGTP. ATP + dGDP <=> ADP + dGTP (R01857, EC 2.7.4.6). Catalysed by nucleoside-diphosphate kinase: 17876255, 17880306, 17881134, 17882050, 17886659.
Step 5: New starting compound: CDP <=> dCDP. dCDP + Thioredoxin disulfide + H2O <=> Thioredoxin + CDP (R02024, EC 1.17.4.1). Catalysed by ribonucleoside-diphosphate reductase subunit M1: 17880774, 17890427; ribonucleoside-diphosphate reductase subunit M2: 17886085, 17892509.
Step 6: dCDP <=> dCTP. ATP + dCDP <=> ADP + dCTP (R02326, EC 2.7.4.6). Catalysed by nucleoside-diphosphate kinase: 17876255, 17880306, 17881134, 17882050, 17886659.
Step 7: New starting compound: UDP <=> dUDP. dUDP + Thioredoxin disulfide + H2O <=> Thioredoxin + UDP (R02018, EC 1.17.4.1). Catalysed by ribonucleoside-diphosphate reductase subunit M1: 17880774, 17890427; ribonucleoside-diphosphate reductase subunit M2: 17886085, 17892509.
